Model Exported from COBRA Toolbox (hongzhonglu/yeast_GEM_multi_omics_analysis): Transport [c, m]
Organism: Saccharomyces cerevisiae S288C
111 reactions and 23 genes.

- 2-oxoadipic acid (s_0177) + 2-oxoglutarate (s_0180) ⇌ 2-oxoadipic acid (s_0176) + 2-oxoglutarate (s_0182) in the cytoplasm. 2-oxoadipate and 2-oxoglutarate transport, encoded by ODC2 or ODC1.
- 2-oxoglutarate (s_0180) + citrate (s_0524) ⇌ 2-oxoglutarate (s_0182) + citrate (s_0522) in the cytoplasm. AKG transporter, mitochonrial, encoded by YHM2.
- (S)-malate (s_0068) + citrate (s_0522) ⇌ (S)-malate (s_0066) + citrate (s_0524) in the cytoplasm. citrate transport, encoded by CTP1.
- (S)-malate (s_0066) + phosphate (s_1326) → (S)-malate (s_0068) + phosphate (s_1322) in the cytoplasm. malate transport, encoded by DIC1.
- citrate (s_0522) + phosphoenolpyruvate (s_1361) ⇌ citrate (s_0524) + phosphoenolpyruvate (s_1360) in the cytoplasm. citrate transport, encoded by CTP1.
- 3-hexaprenyl-4,5-dihydroxybenzoic acid (s_0212) ⇌ 3-hexaprenyl-4,5-dihydroxybenzoic acid (s_0213) in the cytoplasm. 3-hexaprenyl-4,5-dihydroxybenzoate transport, no gene assigned.
- ADP (s_0394) + ATP (s_0437) ⇌ ADP (s_0397) + ATP (s_0434) in the cytoplasm. ADP/ATP transporter, encoded by PET9 or AAC3 or AAC1.
- CoA (s_0529) → CoA (s_0532) in the cytoplasm. coenzyme A transport, encoded by LEU5.
- CMP (s_0528) + CTP (s_0539) + H+ (s_0794) → CMP (s_0526) + CTP (s_0541) + H+ (s_0799) in the cytoplasm. CTP transport, encoded by RIM2.
- CMP (s_0528) + CTP (s_0539) + 2 H+ (s_0794) → CMP (s_0526) + CTP (s_0541) + 2 H+ (s_0799) in the cytoplasm. CTP/CMP antiport, encoded by RIM2.
- (R)-lactate (s_0025) + H+ (s_0794) → (R)-lactate (s_0027) + H+ (s_0799) in the cytoplasm. D-lactate transport, no gene assigned.
- (R)-lactate (s_0025) + pyruvate (s_1401) ⇌ (R)-lactate (s_0027) + pyruvate (s_1399) in the cytoplasm. D-lactate/pyruvate antiport, no gene assigned.
- GDP (s_0741) + GTP (s_0785) + H+ (s_0794) → GDP (s_0739) + GTP (s_0786) + H+ (s_0799) in the cytoplasm. GTP/GDP translocase, encoded by GGC1.
- iron(2+) (s_0924) → iron(2+) (s_0926) in the cytoplasm. iron (II) transport, encoded by MRS3 or MRS4.
- isopentenyl diphosphate (s_0943) ⇌ isopentenyl diphosphate (s_0945) in the cytoplasm. isopentenyl diphosphate transport, no gene assigned.
- L-glutamate (s_0991) → L-glutamate (s_0993) in the cytoplasm. L-glutamate transport, encoded by AGC1.
- H+ (s_0794) + ornithine (s_1268) → H+ (s_0799) + ornithine (s_1266) in the cytoplasm. ornithine transport, encoded by ORT1.
- H+ (s_0794) + oxaloacetate (s_1271) → H+ (s_0799) + oxaloacetate (s_1273) in the cytoplasm. oxaloacetate transport, encoded by OAC1.
- pentaprenyl diphosphate (s_1311) ⇌ pentaprenyl diphosphate (s_1313) in the cytoplasm. pentaprenyl diphosphate transport, no gene assigned.
- S-adenosyl-L-methionine (s_1416) ⇌ S-adenosyl-L-methionine (s_1419) in the cytoplasm. S-adenosyl-L-methionine transport, encoded by PET8.
- phosphate (s_1326) + succinate (s_1458) → phosphate (s_1322) + succinate (s_1460) in the cytoplasm. succinate transport, encoded by DIC1.
- fumarate (s_0727) + succinate (s_1458) → fumarate (s_0725) + succinate (s_1460) in the cytoplasm. succinate-fumarate transport, encoded by SFC1.
- TDP (s_1475) → TDP (s_1477) in the cytoplasm. thiamine diphosphate transport, encoded by TPC1.
- FMN (s_0716) + H+ (s_0794) + UMP (s_1547) + UTP (s_1559) → FMN (s_0714) + H+ (s_0799) + UMP (s_1545) + UTP (s_1560) in the cytoplasm. UTP transport, encoded by RIM2.
- 2 H+ (s_0794) + UMP (s_1547) + UTP (s_1559) → 2 H+ (s_0799) + UMP (s_1545) + UTP (s_1560) in the cytoplasm. UTP/UMP antiport, encoded by RIM2.
- 7-phospho-2-dehydro-3-deoxy-D-arabino-heptonic acid (s_0349) ⇌ 7-phospho-2-dehydro-3-deoxy-D-arabino-heptonic acid (s_0350) in the cytoplasm. 2-dehydro-3-deoxy-D-arabino-heptonate7-phohsphate transport, no gene assigned.
- 2-dehydropantoate (s_0149) ⇌ 2-dehydropantoate (s_0150) in the cytoplasm. 2-dehydropantoate transport, no gene assigned.
- 2-isopropylmalate (s_0162) ⇌ 2-isopropylmalate (s_0164) in the cytoplasm. 2-isopropylmalate transport, encoded by OAC1.
- 2-methylbutanol (s_0169) ⇌ 2-methylbutanol (s_0171) in the cytoplasm. 2-methyl-1-butanol transport, no gene assigned.
- 2-methylbutanal (s_0166) ⇌ 2-methylbutanal (s_0168) in the cytoplasm. 2-methylbutanal transport, no gene assigned.
- isobutyraldehyde (s_0937) ⇌ isobutyraldehyde (s_0939) in the cytoplasm. 2-methylpropanal transport, no gene assigned.
- 2-oxobutanoate (s_0178) ⇌ 2-oxobutanoate (s_0179) in the cytoplasm. 2-oxobutanoate transporter, encoded by AQR1 or JEN1.
- 2-phenylethanol (s_0187) ⇌ 2-phenylethanol (s_0185) in the cytoplasm. 2-phenylethanol transport, no gene assigned.
- (2S)-2-isopropyl-3-oxosuccinate (s_0010) ⇌ (2S)-2-isopropyl-3-oxosuccinate (s_0011) in the cytoplasm. 3-carboxy-4-methyl-2-oxopentanoate transport, no gene assigned.
- (S)-3-methyl-2-oxopentanoate (s_0056) ⇌ (S)-3-methyl-2-oxopentanoate (s_0060) in the cytoplasm. 3-methyl-2-oxopentanoate transport, no gene assigned.
- 3-methylbutanal (s_0234) ⇌ 3-methylbutanal (s_0236) in the cytoplasm. 3-methylbutanal transport, no gene assigned. MetaNetX ID curated (PR #220)
- 3-hexaprenyl-4-hydroxybenzoic acid (s_0215) ⇌ 3-hexaprenyl-4-hydroxybenzoic acid (s_0216) in the cytoplasm. 3-octaprenyl-4-hydroxybenzoate transport, no gene assigned.
- 4-aminobenzoate (s_0271) ⇌ 4-aminobenzoate (s_0273) in the cytoplasm. 4-aminobenzoate transport, no gene assigned.
- 4-aminobutanal (s_0274) ⇌ 4-aminobutanal (s_0275) in the cytoplasm. 4-aminobutanal transport, no gene assigned.
- gamma-aminobutyrate (s_0734) ⇌ gamma-aminobutyrate (s_0738) in the cytoplasm. 4-aminobutyrate transport, no gene assigned.
- 4-hydroxy-2-oxoglutarate (s_0282) ⇌ 4-hydroxy-2-oxoglutarate (s_0283) in the cytoplasm. 4-hydroxy-2-oxoglutarate transport, no gene assigned.
- 4-hydroxybenzoate (s_0286) ⇌ 4-hydroxybenzoate (s_0287) in the cytoplasm. 4-hydroxybenzoate transport, no gene assigned.
- 5-aminolevulinate (s_0315) ⇌ 5-aminolevulinate (s_0317) in the cytoplasm. 5-aminolevulinate transport, no gene assigned.
- acetaldehyde (s_0361) ⇌ acetaldehyde (s_0359) in the cytoplasm. acetaldehyde transport, no gene assigned.
- adenine (s_0383) ⇌ adenine (s_0385) in the cytoplasm. adenine transport, no gene assigned.
- L-asparagine (s_0969) → L-asparagine (s_0971) in the cytoplasm. asparagine transport, encoded by GNP1.
- CO2 (s_0456) ⇌ CO2 (s_0460) in the cytoplasm. CO2 transport, no gene assigned.
- D-erythrose 4-phosphate (s_0551) ⇌ D-erythrose 4-phosphate (s_0552) in the cytoplasm. D-erythrose 4-phosphate transport, no gene assigned.
- 7,8-dihydroneopterin (s_0343) ⇌ 7,8-dihydroneopterin (s_0344) in the cytoplasm. dhnpt transport, no gene assigned.
- dihydrofolic acid (s_0625) ⇌ dihydrofolic acid (s_0626) in the cytoplasm. dihydrofolate transport, no gene assigned.
- 7,8-dihydropteroate (s_0347) ⇌ 7,8-dihydropteroate (s_0348) in the cytoplasm. dihydropteroate transport, no gene assigned. MetaNetX ID curated (PR #220)
- dihydroxyacetone phosphate (s_0632) ⇌ dihydroxyacetone phosphate (s_0629) in the cytoplasm. dihydroxyacetone phosphate transport, no gene assigned.
- ethanol (s_0680) ⇌ ethanol (s_0682) in the cytoplasm. ethanol transport, mitochondrial, no gene assigned.
- farnesyl diphosphate (s_0190) ⇌ farnesyl diphosphate (s_0191) in the cytoplasm. farnesyl diphosphate transport, no gene assigned.
- formate (s_0724) → formate (s_0722) in the cytoplasm. formate transport, no gene assigned.
- glycerol 3-phosphate (s_0767) ⇌ glycerol 3-phosphate (s_0770) in the cytoplasm. glycerol-3-phosphate shuttle, no gene assigned.
- L-glycine (s_1003) ⇌ L-glycine (s_1005) in the cytoplasm. glycine transport, encoded by YMC1.
- glycolaldehyde (s_0775) ⇌ glycolaldehyde (s_0777) in the cytoplasm. glycoaldehyde transport, no gene assigned.
- guanine (s_0787) ⇌ guanine (s_0789) in the cytoplasm. guanine transport, no gene assigned.
- guanosine (s_0790) → guanosine (s_0792) in the cytoplasm. guanosine transport, no gene assigned.
- 3-hydroxy-3-methylglutaryl-CoA (s_0218) ⇌ 3-hydroxy-3-methylglutaryl-CoA (s_0221) in the cytoplasm. hydroxymethylglutaryl-CoA transport, no gene assigned.
- indol-3-ylacetaldehyde (s_0850) ⇌ indol-3-ylacetaldehyde (s_0852) in the cytoplasm. indole-3-acetaldehyde transport, no gene assigned.
- indole-3-acetate (s_0853) ⇌ indole-3-acetate (s_0854) in the cytoplasm. indole-3-acetate transport, no gene assigned.
- isoamylol (s_0929) ⇌ isoamylol (s_0931) in the cytoplasm. isoamyl alcohol transport, no gene assigned.
- isobutanol (s_0932) ⇌ isobutanol (s_0934) in the cytoplasm. isobutyl alcohol transport, no gene assigned.
- L-alanine (s_0957) → L-alanine (s_0955) in the cytoplasm. L-alanine transport, no gene assigned.
- erythro-4-hydroxy-L-glutamic acid (s_0677) ⇌ erythro-4-hydroxy-L-glutamic acid (s_0678) in the cytoplasm. L-erythro-4-hydroxyglutamate transport, no gene assigned.
- L-isoleucine (s_1018) → L-isoleucine (s_1016) in the cytoplasm. L-isoleucine transport, no gene assigned.
- L-proline (s_1035) ⇌ L-proline (s_1037) in the cytoplasm. L-proline transport, no gene assigned.
- L-methionine (s_1031) → L-methionine (s_1029) in the cytoplasm. methionine transport, encoded by GNP1.
- ammonium (s_0419) ⇌ ammonium (s_0421) in the cytoplasm. NH3 transport, no gene assigned.
- oxygen (s_1275) ⇌ oxygen (s_1278) in the cytoplasm. O2 transport, no gene assigned.
- pantetheine 4'-phosphate (s_1307) ⇌ pantetheine 4'-phosphate (s_1308) in the cytoplasm. panthetheine 4'-phosphate transport, no gene assigned.
- phenylacetaldehyde (s_1318) ⇌ phenylacetaldehyde (s_1320) in the cytoplasm. phenylacetaldehyde transport, no gene assigned.
- L-phenylalanine (s_1032) → L-phenylalanine (s_1034) in the cytoplasm. phenylalanine transport, no gene assigned.
- protoporphyrinogen (s_1384) ⇌ protoporphyrinogen (s_1385) in the cytoplasm. protoporphyrinogen IX transport, no gene assigned.
- PRPP (s_1386) ⇌ PRPP (s_1387) in the cytoplasm. PRPP transport, no gene assigned.
- diphosphate (s_0633) ⇌ diphosphate (s_0636) in the cytoplasm. pyrophosphate transport, no gene assigned.
- quinolinate (s_1403) ⇌ quinolinate (s_1404) in the cytoplasm. quinolinate transport, no gene assigned.
- riboflavin (s_1405) → riboflavin (s_1407) in the cytoplasm. riboflavin transport, no gene assigned.
- S-adenosyl-L-homocysteine (s_1413) ⇌ S-adenosyl-L-homocysteine (s_1415) in the cytoplasm. S-adenosyl-L-homocysteine transport, no gene assigned.
- L-serine (s_1039) ⇌ L-serine (s_1042) in the cytoplasm. serine transport, encoded by GNP1.
- L-threonine (s_1045) → L-threonine (s_1047) in the cytoplasm. threonine transport, encoded by GNP1.
- L-tryptophan (s_1048) → L-tryptophan (s_1050) in the cytoplasm. tryptophan transport, no gene assigned.
- tryptophol (s_1529) ⇌ tryptophol (s_1531) in the cytoplasm. tryptophol transport, no gene assigned.
- L-tyrosine (s_1051) → L-tyrosine (s_1053) in the cytoplasm. tyrosine transport, no gene assigned.
- L-valine (s_1056) ⇌ L-valine (s_1058) in the cytoplasm. valine transport, no gene assigned.
- H2O (s_0803) ⇌ H2O (s_0807) in the cytoplasm. water diffusion, no gene assigned.
- H+ (s_0794) → H+ (s_0799) in the cytoplasm. proton leak, no gene assigned.
- heme a (s_0811) ⇌ heme a (s_3714) in the cytoplasm. heme a transport, no gene assigned.
- N-acetyl-L-glutamate (s_4173) ⇌ N-acetyl-L-glutamate (s_1192) in the cytoplasm. N-acetyl-L-glutamate transport, no gene assigned. added after the Biolog update (PR #149); N-acetyl-L-glutamate_N Source
- H+ (s_0794) + nicotinate (s_1219) ⇌ H+ (s_0799) + nicotinate (s_1221) in the cytoplasm. nicotinate transport, no gene assigned.
- ATP + H2O + propionyl-CoA → ADP + H+ + phosphate + propionyl-CoA in the cytoplasm. propionyl-CoA transport, no gene assigned. added after Gapfilling (PR #185); unknown transporter
- oleate (s_1260) ⇌ oleate (s_3677) in the cytoplasm. oleate transport, no gene assigned.
- L-glutamine (s_0999) ⇌ L-glutamine (s_3755) in the cytoplasm. L-glutamine transport, no gene assigned.
- O-acetyl-L-serine (s_1234) ⇌ O-acetyl-L-serine (s_3905) in the cytoplasm. O-acetyl-L-serine transport, no gene assigned.
- hydrogen sulfide (s_0841) ⇌ hydrogen sulfide (s_3906) in the cytoplasm. hydrogen sulfide transport, no gene assigned.
- H+ (s_0794) + L-cysteinylglycine (s_0983) ⇌ H+ (s_0799) + L-cysteinylglycine (s_3925) in the cytoplasm. L-cysteinylglycine transport, no gene assigned.
- thiosulfate (s_4113) ⇌ thiosulfate (s_4010) in the cytoplasm. thiosulfate transport, no gene assigned.
- sulphite (s_1469) ⇌ sulphite (s_4011) in the cytoplasm. sulphite transport, no gene assigned.
- ethyl hexanoate (s_4212) ⇌ ethyl hexanoate (s_4221) in the cytoplasm. ethyl hexanoate transport, mitochondrial, no gene assigned. added for FA ester pathways (PR #190)
- ethyl octanoate (s_4214) ⇌ ethyl octanoate (s_4222) in the cytoplasm. ethyl octanoate transport, mitochondrial, no gene assigned. added for FA ester pathways (PR #190)
- ethyl butanoate (s_4216) ⇌ ethyl butanoate (s_4223) in the cytoplasm. ethyl butanoate transport, mitochondrial, no gene assigned. added for FA ester pathways (PR #190)
- hexyl acetate (s_4218) → hexyl acetate (s_4224) in the cytoplasm. hexyl acetate transport, mitochondrial, no gene assigned. added for FA ester pathways (PR #190)
- ethyl decanoate (s_4220) → ethyl decanoate (s_4225) in the cytoplasm. ethyl decanoate transport, mitochondrial, no gene assigned. added for FA ester pathways (PR #190)
- ethyl acetate (s_4231) → ethyl acetate (s_0685) in the cytoplasm. ethyl acetate transport, mitochondrial, no gene assigned. added for FA ester pathways (PR #190)
- propanol (s_4235) ⇌ propanol (s_4233) in the cytoplasm. 1-propyl alcohol transport, mitochondrial, no gene assigned. added for FA ester pathways (PR #190)
- methionol (s_4241) ⇌ methionol (s_4239) in the cytoplasm. methionol transport, mitochondrial, no gene assigned. added for FA ester pathways (PR #190)
- tyrosol (s_4247) ⇌ tyrosol (s_4245) in the cytoplasm. tyrosol transport, mitochondrial, no gene assigned. added for FA ester pathways (PR #190)
- ethyl propionate (s_4253) ⇌ ethyl propionate (s_4261) in the cytoplasm. ethyl propionate transport, mitochondrial, no gene assigned. added for FA ester pathways (PR #190)
- H+ (s_0794) + polyphosphate (s_4018) ⇌ H+ (s_0799) + polyphosphate (s_4291) in the cytoplasm. polyphosphate transport, c-m, no gene assigned. Volatile esters and polyphosphate curation (PR #337)